ModelinRefCondition_dgdg160_c (bgoli/cbmpy-dev): Glycolysis / Gluconeogenesis
Organism: an organism or community that the file does not name
22 reactions.
The model file names no subsystems; reactions are grouped by the subsystem or pathway that their identifiers have in BiGG, VMH, KEGG or MetaCyc, so a group may be only a fragment of its pathway.

1. Glucokinase (GLUK_syn)
   ATP + D-Glucose => ADP + H+ + D-Glucose 6-phosphate  (cytosol)

2. enolase (ENO), EC 4.2.1.11
   D-Glycerate 2-phosphate <=> H2O + Phosphoenolpyruvate  (cytosol)

3. pyruvate kinase (PYK), EC 2.7.1.40
   ADP + H+ + Phosphoenolpyruvate => ATP + Pyruvate  (cytosol)

4. pyruvate dehydrogenase (PDH), EC 1.2.1, 1.2.1.51, 1.2.4.1
   NAD+ + CoA + Pyruvate => NADH + CO2 + Acetyl-CoA  (cytosol)

5. phosphoenolpyruvate synthase (PPS), EC 2.7.9.2
   ATP + H2O + Pyruvate => 2 H+ + Phosphate + AMP + Phosphoenolpyruvate  (cytosol)

6. Pyruvate-ferredoxin oxidoreductase (POR_syn), EC 1.2.7.1, 1.2.7.11
   CoA + Pyruvate + 2 Oxidized ferredoxin => H+ + CO2 + Acetyl-CoA + 2 Reduced ferredoxin  (cytosol)

7. phosphoglycerate mutase (PGM), EC 5.4.2.1, 5.4.2.11, 5.4.2.12
   D-Glycerate 2-phosphate <=> 3-Phospho-D-glycerate  (cytosol)

8. phosphoglycerate kinase (PGK), EC 2.7.2.3
   ATP + 3-Phospho-D-glycerate <=> ADP + 3-Phospho-D-glyceroyl phosphate  (cytosol)

9. glyceraldehyde-3-phosphate dehydrogenase (NAD(P)+) (phosphorylating) (GAPDi_nadp), EC 1.2.1.13, 1.2.1.59
   H+ + NADPH + 3-Phospho-D-glyceroyl phosphate => NADP+ + Phosphate + Glyceraldehyde 3-phosphate  (cytosol)

10. triose-phosphate isomerase (TPI), EC 5.3.1.1
   Dihydroxyacetone phosphate <=> Glyceraldehyde 3-phosphate  (cytosol)

11. fructose-bisphosphate aldolase (FBA), EC 4.1.2.13
   D-Fructose 1,6-bisphosphate <=> Glyceraldehyde 3-phosphate + Dihydroxyacetone phosphate  (cytosol)

12. Diphosphoglyceromutase (DPGM), EC 5.4.2.4
   3-Phospho-D-glyceroyl phosphate <=> H+ + 2,3-Disphospho-D-glycerate  (cytosol)

13. hexokinase (D-glucose_ATP) (HEX1), EC 2.7.1.1, 2.7.1.2
   ATP + D-Glucose => ADP + D-Glucose 6-phosphate + H+  (cytosol)

14. Glucose-6-phosphate isomerase (PGI), EC 5.3.1.9
   D-Glucose 6-phosphate <=> D-Fructose 6-phosphate  (cytosol)

15. Phosphofructokinase (PFK), EC 2.7.1.11
   ATP + D-Fructose 6-phosphate => ADP + H+ + D-Fructose 1,6-bisphosphate  (cytosol)

16. fructose-bisphosphatase (FBP), EC 3.1.3.11
   H2O + D-Fructose 1,6-bisphosphate => Phosphate + D-Fructose 6-phosphate  (cytosol)

17. alcohol dehydrogenase (ethanol, NADP) (ALCD2y), EC 1.1.1.1, 1.1.1.184, 1.1.1.2
   NADP+ + Ethanol <=> H+ + NADPH + Acetaldehyde  (cytosol)

18. glycogen phosphorylase (GLCP)
   Phosphate + Glycogen => D-Glucose 1-phosphate  (cytosol)

19. glucose-1-phosphate adenylyltransferase (GLGC), EC 2.7.7.27
   ATP + H+ + D-Glucose 1-phosphate => Diphosphate + ADPglucose  (cytosol)

20. glycogen synthase (ADPGlc) (GLCS1), EC 2.4.1.21
   ADPglucose => ADP + H+ + Glycogen  (cytosol)

21. 1,4-alpha-glucan branching enzyme (glycogen -> bglycogen) (GLBRAN2), EC 2.4.1.18
   Glycogen => branching glycogen  (cytosol)

22. glycogen phosphorylase (GLCP2), EC 2.4.1.1
   Phosphate + branching glycogen => D-Glucose 1-phosphate  (cytosol)